Sphingolipid metabolism in Mus musculus (part 1 of 2)
Subsystem of Mus musculus (SchroederLabWSU/ecMMU1868-TPS), a genome-scale metabolic model of Mus musculus. It holds 237 reactions and 123 genes.

reaction | equation | compartment | EC | gene rule | PMID
Lactosylceramide 4-alpha-galactosyltransferase | Galactosyl Glucosyl Ceramide + Uridine-5'-Diphosphate-D-Galactose -> H+ + Trihexosyl Ceramide + Uridine Diphosphate | cytoplasm | - | A4galt | -
Arylsulfatase A | H2O + Sulfatide Galactocerebroside -> D-Galactosyl-N-Acylsphingosine + H+ + Sulfate | lysosome | - | Arsa | -
Galactocerebrosidase | D-Galactosyl-N-Acylsphingosine + H2O -> N-Acylsphingosine + D-Galactose | lysosome | - | Galc | -
UDP-GlcNAc:betaGal beta-1,3-N-acetylglucosaminyltransferase 3, Golgi apparatus | D-Glucosyl-N-Acylsphingosine + Uridine-5'-Diphosphate-D-Galactose -> Galactosyl Glucosyl Ceramide + H+ + Uridine Diphosphate | Golgi | - | B3gnt3 | -
Lactosylceramide 4-alpha-galactosyltransferase | Galactosyl Glucosyl Ceramide + Uridine-5'-Diphosphate-D-Galactose -> H+ + Trihexosyl Ceramide + Uridine Diphosphate | Golgi | - | A4galt | -
Beta-1,3-galactosyltransferase 3 | Trihexosyl Ceramide + Uridine-5'-Diphosphate-N-Acetyl-D-Galactosamine -> Globoside + H+ + Uridine Diphosphate | Golgi | - | B3galnt1 | -
Beta-1,3-galactosyltransferase 5 | Globoside + Uridine-5'-Diphosphate-D-Galactose -> Galactosylgloboside + H+ + Uridine Diphosphate | Golgi | - | B3galt5 | -
UDP-GlcNAc:betaGal beta-1,3-N-acetylglucosaminyltransferase 3, Golgi apparatus | Galactosylgloboside + Uridine-5'-Diphosphate-N-Acetyl-Alpha-D-Glucosamine -> GlcNac-Gal Globoside + H+ + Uridine Diphosphate | Golgi | - | B3gnt3 | -
UDP-GlcNAc:betaGal beta-1,3-N-acetylglucosaminyltransferase 3, Golgi apparatus | GlcNac-Gal Globoside + Uridine-5'-Diphosphate-D-Galactose -> Gal-GlcNac-Gal Globoside + H+ + Uridine Diphosphate | Golgi | - | B3gnt3 | -
Galactoside 2-alpha-L-fucosyltransferase 1 | Galactosylgloboside + Guanosine-5'-Diphosphate-L-Fucose -> Fucosyl Galactosylgloboside + GDP + H+ | Golgi | - | Fut1 | -
Beta-galactoside alpha-2,3-sialyltransferase, Golgi apparatus | Cytidine-5'-Monophosphate-N-Acetyl-Beta-Neuraminate + Galactosylgloboside -> Sialyl Galactosylgloboside + Cytidine 5'-Monophosphate + H+ | Golgi | - | St3gal2 | -
Alpha-N-acetylgalactosaminide alpha-2,6-sialyltransferase 2 | Sialyl Galactosylgloboside + Cytidine-5'-Monophosphate-N-Acetyl-Beta-Neuraminate -> Sialyl-(1,3)-Sialyl-(2,6)-Galactosylgloboside + Cytidine 5'-Monophosphate + H+ | Golgi | - | St6galnac2 | -
Alpha-N-acetylgalactosaminide alpha-2,6-sialyltransferase 2 | Sialyl Galactosylgloboside + Cytidine-5'-Monophosphate-N-Acetyl-Beta-Neuraminate -> Salyl-(2,3)-Sialyl-(2,6)-Galactosylgloboside + Cytidine 5'-Monophosphate + H+ | Golgi | - | St6galnac2 | -
Beta-galactoside alpha-2,3-sialyltransferase | Sialyl Galactosylgloboside + Cytidine-5'-Monophosphate-N-Acetyl-Beta-Neuraminate -> Disialyl-Galactosylgloboside + Cytidine 5'-Monophosphate + H+ | Golgi | - | St8sia1 | -
UDP-GlcNAc:betaGal beta-1,3-N-acetylglucosaminyltransferase 3, Golgi apparatus | N-Acetyl-D-Galactosamine + Globoside -> Beta-GalNac-Globoside + H2O | Golgi | - | B3gnt3 | -
Globoside alpha-1,3-N-acetylgalactosaminyltransferase 1 | Globoside + Uridine-5'-Diphosphate-N-Acetyl-D-Galactosamine -> Alpha-GalNac-Globoside + H+ + Uridine Diphosphate | Golgi | - | Gbgt1 | -
UDP-GlcNAc:betaGal beta-1,3-N-acetylglucosaminyltransferase 3, Golgi apparatus | Trihexosyl Ceramide + Uridine-5'-Diphosphate-D-Galactose -> Gal-Gal-Gal-Glc-Cer + H+ + Uridine Diphosphate | Golgi | - | B3gnt3 | -
UDP-GlcNAc:betaGal beta-1,3-N-acetylglucosaminyltransferase 3, Golgi apparatus | Gal-Gal-Gal-Glc-Cer + Uridine-5'-Diphosphate-D-Galactose -> Gal-Gal-Gal-Gal-Glc-Cer + H+ + Uridine Diphosphate | Golgi | - | B3gnt3 | -
UDP-GlcNAc:betaGal beta-1,3-N-acetylglucosaminyltransferase 3, Golgi apparatus | Gal-Gal-Gal-Gal-Glc-Cer + Uridine-5'-Diphosphate-D-Galactose -> Gal-Gal-Gal-Gal-Gal-Glc-Cer + H+ + Uridine Diphosphate | Golgi | - | B3gnt3 | -
Beta-1,4 N-acetylgalactosaminyltransferase | Galactosyl Glucosyl Ceramide + Uridine-5'-Diphosphate-N-Acetyl-D-Galactosamine -> Gibberellin A2 + H+ + Uridine Diphosphate | Golgi | - | B4galnt1 | -
Beta-1,3-galactosyltransferase 4 | Gibberellin A2 + Uridine-5'-Diphosphate-D-Galactose -> Gibberellin A1 + H+ + Uridine Diphosphate | Golgi | - | B3galt4 | -
CMP-N-acetylneuraminate-beta-galactosamide-alpha-2,3-sialyltransferase, Golgi apparatus | Cytidine-5'-Monophosphate-N-Acetyl-Beta-Neuraminate + Gibberellin A1 -> Cytidine 5'-Monophosphate + Gm1B + H+ | Golgi | - | St3gal2 | -
Alpha-N-Acetylgalactosaminide Alpha-2, 6-Sialyltransferase 3 | Cytidine-5'-Monophosphate-N-Acetyl-Beta-Neuraminate + Gm1B -> Cytidine 5'-Monophosphate + N-Acetylneuraminosyl-D-Galactosyl-N-Acetyl-D-Galactosaminyl-(N-Acetylneuraminosyl)-D-Galactosyl-D-Glucosylceramide Dianion + H+ | Golgi | - | St6galnac3 | -
Sialytransferase 7 ((alpha-N-acetylneuraminyl 2,3-betagalactosyl-1,3)-N-acetyl galactosaminide alpha-2,6-sialytransferase) F | Cytidine-5'-Monophosphate-N-Acetyl-Beta-Neuraminate + N-Acetylneuraminosyl-D-Galactosyl-N-Acetyl-D-Galactosaminyl-(N-Acetylneuraminosyl)-D-Galactosyl-D-Glucosylceramide Dianion -> Cytidine 5'-Monophosphate + Gt1Aalpha + H+ | Golgi | - | St6galnac2 | -
Alpha-N-acetylgalactosaminide alpha-2,6-sialyltransferase 2 | Cytidine-5'-Monophosphate-N-Acetyl-Beta-Neuraminate + Gt1Aalpha -> Cytidine 5'-Monophosphate + Gq1Balpha + H+ | Golgi | - | St6galnac2 | -
Beta-galactoside alpha-2,3-sialyltransferase | Cytidine-5'-Monophosphate-N-Acetyl-Beta-Neuraminate + N-Acetylneuraminosyl-D-Galactosyl-N-Acetyl-D-Galactosaminyl-(N-Acetylneuraminosyl)-D-Galactosyl-D-Glucosylceramide Dianion -> Cytidine 5'-Monophosphate + Gt1A + H+ | Golgi | - | St8sia5 | -
Alpha-N-Acetylgalactosaminide Alpha-2, 6-Sialyltransferase 3 | Cytidine-5'-Monophosphate-N-Acetyl-Beta-Neuraminate + Gm1B -> Cytidine 5'-Monophosphate + N-Acetylneuraminosyl-D-Galactosyl-N-Acetyl-D-Galactosaminyl-(N-Acetylneuraminosyl)-D-Galactosyl-D-Glucosylceramide Dianion + H+ | Golgi | - | St6galnac6 | -
Alpha-N-Acetylgalactosaminide Alpha-2, 6-Sialyltransferase 3 | Cytidine-5'-Monophosphate-N-Acetyl-Beta-Neuraminate + Gm1B -> Cytidine 5'-Monophosphate + N-Acetylneuraminosyl-D-Galactosyl-N-Acetyl-D-Galactosaminyl-(N-Acetylneuraminosyl)-D-Galactosyl-D-Glucosylceramide Dianion + H+ | Golgi | - | St6galnac5 | -
Beta-galactoside alpha-2,3-sialyltransferase | Cytidine-5'-Monophosphate-N-Acetyl-Beta-Neuraminate + Gm1B -> Cytidine 5'-Monophosphate + Gd1C + H+ | Golgi | - | St8sia5 | -
Alpha-N-acetylgalactosaminide alpha-2,6-sialyltransferase 2 | Cytidine-5'-Monophosphate-N-Acetyl-Beta-Neuraminate + Gibberellin A2 -> Cytidine 5'-Monophosphate + Gm2Alpha + H+ | Golgi | - | St6galnac2 | -
UDP-GlcNAc:betaGal beta-1,3-N-acetylglucosaminyltransferase 3, Golgi apparatus | Gm2Alpha + Uridine-5'-Diphosphate-D-Galactose -> Gm1Alpha + H+ + Uridine Diphosphate | Golgi | - | B3gnt3 | -
Alpha-N-acetylgalactosaminide alpha-2,6-sialyltransferase 2 | Cytidine-5'-Monophosphate-N-Acetyl-Beta-Neuraminate + Gm1Alpha -> Cytidine 5'-Monophosphate + Gd1Beta + H+ | Golgi | - | St6galnac2 | -
Lactosylceramide alpha-2,3-sialyltransferase, Golgi apparatus | Cytidine-5'-Monophosphate-N-Acetyl-Beta-Neuraminate + Galactosyl Glucosyl Ceramide -> Cytidine 5'-Monophosphate + Alpha-N-Acetylneuraminosyl-(2->3)-Beta-D-Galactosyl-(1->4)-Beta-D-Glucosylceramide + H+ | Golgi | - | St3gal5 | -
Beta-1,4 N-acetylgalactosaminyltransferase | Alpha-N-Acetylneuraminosyl-(2->3)-Beta-D-Galactosyl-(1->4)-Beta-D-Glucosylceramide + Uridine-5'-Diphosphate-N-Acetyl-D-Galactosamine -> N-Acetyl-Beta-D-Galactosaminyl-(1->4)-[Alpha-N-Acetylneuraminosyl-(2->3)]-Beta-D-Galactosyl-Beta-D-Glucosyl-(1<->1)-Ceramide Anion + H+ + Uridine Diphosphate | Golgi | - | B4galnt1 | -
Beta-1,3-galactosyltransferase 4 | N-Acetyl-Beta-D-Galactosaminyl-(1->4)-[Alpha-N-Acetylneuraminosyl-(2->3)]-Beta-D-Galactosyl-Beta-D-Glucosyl-(1<->1)-Ceramide Anion + Uridine-5'-Diphosphate-D-Galactose -> Ganglioside Gm1 + H+ + Uridine Diphosphate | Golgi | - | B3galt4 | -
CMP-N-acetylneuraminate-beta-galactosamide-alpha-2,3-sialyltransferase, Golgi apparatus | Cytidine-5'-Monophosphate-N-Acetyl-Beta-Neuraminate + Ganglioside Gm1 -> Cytidine 5'-Monophosphate + N-Acetylneuraminosyl-D-Galactosyl-N-Acetyl-D-Galactosaminyl-(N-Acetylneuraminosyl)-D-Galactosyl-D-Glucosylceramide Dianion + H+ | Golgi | - | St3gal2 | -
Beta-galactoside alpha-2,3-sialyltransferase | Cytidine-5'-Monophosphate-N-Acetyl-Beta-Neuraminate + Alpha-N-Acetylneuraminosyl-(2->3)-Beta-D-Galactosyl-(1->4)-Beta-D-Glucosylceramide -> Cytidine 5'-Monophosphate + Gd3 + H+ | Golgi | - | St8sia1 | -
Beta-1,4 N-acetylgalactosaminyltransferase | Gd3 + Uridine-5'-Diphosphate-N-Acetyl-D-Galactosamine -> GalNac-Beta1->4(Neuac-Alpha2->8Neuac2->3)Gal-Beta1->4Glc-Beta1->1'Cer + H+ + Uridine Diphosphate | Golgi | - | B4galnt1 | -
Beta-1,3-galactosyltransferase 4 | GalNac-Beta1->4(Neuac-Alpha2->8Neuac2->3)Gal-Beta1->4Glc-Beta1->1'Cer + Uridine-5'-Diphosphate-D-Galactose -> Gd1B + H+ + Uridine Diphosphate | Golgi | - | B3galt4 | -
CMP-N-acetylneuraminate-beta-galactosamide-alpha-2,3-sialyltransferase, Golgi apparatus | Cytidine-5'-Monophosphate-N-Acetyl-Beta-Neuraminate + Gd1B -> Cytidine 5'-Monophosphate + Gt1B + H+ | Golgi | - | St3gal2 | -
Sialytransferase 7 ((alpha-N-acetylneuraminyl 2,3-betagalactosyl-1,3)-N-acetyl galactosaminide alpha-2,6-sialytransferase) F | Cytidine-5'-Monophosphate-N-Acetyl-Beta-Neuraminate + Gt1B -> Cytidine 5'-Monophosphate + Gq1Balpha + H+ | Golgi | - | St6galnac6 | -
Beta-galactoside alpha-2,3-sialyltransferase | Cytidine-5'-Monophosphate-N-Acetyl-Beta-Neuraminate + Gt1B -> Cytidine 5'-Monophosphate + Gq1B + H+ | Golgi | - | St8sia5 | -
Ganglioside O-acetylation | Acetyl Coenzyme A + Gd3 -> CoA + 9-O-Acetylated Gd3 | Golgi | - | Slc33a1 | -
Beta-galactoside alpha-2,3-sialyltransferase | Cytidine-5'-Monophosphate-N-Acetyl-Beta-Neuraminate + Gd3 -> Cytidine 5'-Monophosphate + Gt3 + H+ | Golgi | - | St8sia5 | -
Beta-1,4 N-acetylgalactosaminyltransferase | Gt3 + Uridine-5'-Diphosphate-N-Acetyl-D-Galactosamine -> Gt2 + H+ + Uridine Diphosphate | Golgi | - | B4galnt1 | -
Beta-1,3-galactosyltransferase 4 | Gt2 + Uridine-5'-Diphosphate-D-Galactose -> Gt1C + H+ + Uridine Diphosphate | Golgi | - | B3galt4 | -
Alpha-N-acetylgalactosaminide alpha-2,6-sialyltransferase 2 | Cytidine-5'-Monophosphate-N-Acetyl-Beta-Neuraminate + Gt1C -> Cytidine 5'-Monophosphate + Gq1C + H+ | Golgi | - | St6galnac2 | -
Alpha-N-acetylgalactosaminide alpha-2,6-sialyltransferase 2 | Cytidine-5'-Monophosphate-N-Acetyl-Beta-Neuraminate + Gq1C -> Cytidine 5'-Monophosphate + Gp1C + H+ | Golgi | - | St6galnac2 | -
Beta-galactoside alpha-2,3-sialyltransferase | Cytidine-5'-Monophosphate-N-Acetyl-Beta-Neuraminate + Gq1C -> Cytidine 5'-Monophosphate + Gp1C Alpha + H+ | Golgi | - | St8sia5 | -
Ganglioside O-acetylation | Acetyl Coenzyme A + Gt3 -> CoA + 9-O-Acetylated Gt3 | Golgi | - | Slc33a1 | -
Beta-Galactosidase, Lysosomal | Ganglioside Gm1 + H2O -> D-Galactose + N-Acetyl-Beta-D-Galactosaminyl-(1->4)-[Alpha-N-Acetylneuraminosyl-(2->3)]-Beta-D-Galactosyl-Beta-D-Glucosyl-(1<->1)-Ceramide Anion | lysosome | - | Ctsa and Glb1 and Galns and Neu1 and Psap | -
Hexosaminidase A, Lysosomal | N-Acetyl-Beta-D-Galactosaminyl-(1->4)-[Alpha-N-Acetylneuraminosyl-(2->3)]-Beta-D-Galactosyl-Beta-D-Glucosyl-(1<->1)-Ceramide Anion + H2O -> N-Acetyl-D-Galactosamine + Alpha-N-Acetylneuraminosyl-(2->3)-Beta-D-Galactosyl-(1->4)-Beta-D-Glucosylceramide | lysosome | - | Hexa and Hexb and Gm2a | -
Sialidase, Lysosomal (Neu1) | Alpha-N-Acetylneuraminosyl-(2->3)-Beta-D-Galactosyl-(1->4)-Beta-D-Glucosylceramide + H2O -> N-Acetylneuraminate + Galactosyl Glucosyl Ceramide | lysosome | - | Glb1 and Neu1 and Ctsa and Galns | -
Beta-galactosidase | Galactosyl Glucosyl Ceramide + H2O -> D-Galactose + D-Glucosyl-N-Acylsphingosine | lysosome | - | Ctsa and Glb1 and Galns and Neu1 | -
Glucosylceramidase | D-Glucosyl-N-Acylsphingosine + H2O -> N-Acylsphingosine + D-Glucose | lysosome | - | Gba1 | -
Beta-galactosidase | Galactosyl Glucosyl Ceramide + H2O -> D-Galactose + D-Glucosyl-N-Acylsphingosine | lysosome | - | Ctsa and Glb1 | -
Beta-Galactosidase, Lysosomal | Ganglioside Gm1 + H2O -> D-Galactose + N-Acetyl-Beta-D-Galactosaminyl-(1->4)-[Alpha-N-Acetylneuraminosyl-(2->3)]-Beta-D-Galactosyl-Beta-D-Glucosyl-(1<->1)-Ceramide Anion | lysosome | - | Ctsa and Glb1 and Galns and Neu1 and Gm2a | -
Beta-Galactosidase, Lysosomal | Ganglioside Gm1 + H2O -> D-Galactose + N-Acetyl-Beta-D-Galactosaminyl-(1->4)-[Alpha-N-Acetylneuraminosyl-(2->3)]-Beta-D-Galactosyl-Beta-D-Glucosyl-(1<->1)-Ceramide Anion | lysosome | - | Ctsa and Glb1 and Psap | -
Beta-Galactosidase, Lysosomal | Ganglioside Gm1 + H2O -> D-Galactose + N-Acetyl-Beta-D-Galactosaminyl-(1->4)-[Alpha-N-Acetylneuraminosyl-(2->3)]-Beta-D-Galactosyl-Beta-D-Glucosyl-(1<->1)-Ceramide Anion | lysosome | - | Ctsa and Glb1 and Gm2a | -
Beta-Galactosidase, Lysosomal | Gibberellin A1 + H2O -> Gibberellin A2 + D-Galactose | lysosome | - | Ctsa and Glb1 and Galns and Neu1 and Psap | -
Hexosaminidase A;Lysosomal Or Hexosaminidase B;Lysosomal | Gibberellin A2 + H2O -> N-Acetyl-D-Galactosamine + Galactosyl Glucosyl Ceramide | lysosome | - | Hexa and Hexb and Gm2a | -
Hexosaminidase A;Lysosomal Or Hexosaminidase B;Lysosomal | Gibberellin A2 + H2O -> N-Acetyl-D-Galactosamine + Galactosyl Glucosyl Ceramide | lysosome | - | Hexb and Gm2a | -
Beta-Galactosidase, Lysosomal | Gibberellin A1 + H2O -> Gibberellin A2 + D-Galactose | lysosome | - | Ctsa and Glb1 and Galns and Neu1 and Gm2a | -
Beta-Galactosidase, Lysosomal | Gibberellin A1 + H2O -> Gibberellin A2 + D-Galactose | lysosome | - | Ctsa and Glb1 and Psap | -
Beta-Galactosidase, Lysosomal | Gibberellin A1 + H2O -> Gibberellin A2 + D-Galactose | lysosome | - | Ctsa and Glb1 and Gm2a | -
Beta-Galactosidase, Lysosomal | Gd1B + H2O -> D-Galactose + GalNac-Beta1->4(Neuac-Alpha2->8Neuac2->3)Gal-Beta1->4Glc-Beta1->1'Cer | lysosome | - | Glb1 | -
Hexosaminidase A, Lysosomal | GalNac-Beta1->4(Neuac-Alpha2->8Neuac2->3)Gal-Beta1->4Glc-Beta1->1'Cer + H2O -> N-Acetyl-D-Galactosamine + Gd3 | lysosome | - | Hexa and Hexb | -
Galactosylceramide sulfotransferase | D-Galactosyl-N-Acylsphingosine + 3'-Phosphoadenylyl Sulfate -> H+ + Adenosine 3,5-Bismonophosphate + Sulfatide Galactocerebroside | Golgi | - | Gal3st1 | -
Galactosylceramide sulfotransferase | Digalactosylceramide + 3'-Phosphoadenylyl Sulfate -> Digalactosylceramidesulfate + H+ + Adenosine 3,5-Bismonophosphate | Golgi | 2.8.2.11 | Gal3st1 | -
Ganglioside O-acetylation | Acetyl Coenzyme A + Gd3 -> CoA + 9-O-Acetylated Gd3 | cytoplasm | - | Slc33a1 | -
Ganglioside O-acetylation | Acetyl Coenzyme A + Gt3 -> CoA + 9-O-Acetylated Gt3 | cytoplasm | - | Slc33a1 | -
Alpha-Galactosidase, Lysosomal | H2O + Trihexosyl Ceramide -> D-Galactose + Galactosyl Glucosyl Ceramide | lysosome | - | Gla and Psap | -
Galactosidase, alpha | Digalactosylceramide + H2O -> D-Galactose + D-Galactosyl-N-Acylsphingosine | lysosome | - | Gla | -
Ceramide Cholinephosphotransferase | Cytidine-5'-Diphosphatecholine + N-Acylsphingosine -> Cytidine 5'-Monophosphate + H+ + Sphingomyelin | endoplasmic_reticulum | - | - | -
Phosphatidate Phosphatase | H2O + Sphingosine 1-Phosphate -> Orthophosphate + Sphingosine | extracellular | - | Plpp1 | -
Sphingomyelin Phosphodiesterase | H2O + Sphingomyelin -> Choline Phosphate + N-Acylsphingosine + H+ | cytoplasm | - | Smpd3 | -
S-Adenosyl-L-methionine:phosphodimethylethanolamine N-methyltransferase Glycerophospholipid metabolism EC:2.1.1.103 (reversible) | S-Adenosyl-L-Homocysteine + Choline Phosphate -> Phosphodimethylethanolamine + S-Adenosyl-L-Methionine | cytoplasm | 2.1.1.103 | - | -
S-Adenosyl-L-methionine:methylethanolamine phosphate N-methyltransferase Glycerophospholipid metabolism EC:2.1.1.103 (reversible) | Phosphodimethylethanolamine + S-Adenosyl-L-Homocysteine + 2 H+ -> N-Methylethanolaminium Phosphate + S-Adenosyl-L-Methionine | cytoplasm | 2.1.1.103 | - | -
S-Adenosyl-L-methionine:methylethanolamine phosphate N-methyltransferase Glycerophospholipid metabolism EC:2.1.1.103 | N-Methylethanolaminium Phosphate + S-Adenosyl-L-Methionine -> Phosphodimethylethanolamine + S-Adenosyl-L-Homocysteine + 2 H+ | cytoplasm | 2.1.1.103 | - | -
S-Adenosyl-L-methionine:phosphodimethylethanolamine N-methyltransferase Glycerophospholipid metabolism EC:2.1.1.103 | Phosphodimethylethanolamine + S-Adenosyl-L-Methionine -> S-Adenosyl-L-Homocysteine + Choline Phosphate | cytoplasm | 2.1.1.103 | - | -
Ceramide kinase | ATP + N-Acylsphingosine -> ADP + Ceramide 1-Phosphate + H+ | cytoplasm | - | Cerk | -
Phosphatidate Phosphatase | Ceramide 1-Phosphate + H2O -> N-Acylsphingosine + Orthophosphate | cytoplasm | - | Plpp1 | -
Ceramide Diffusion (reversible) | N-Acylsphingosine [cytoplasm] -> N-Acylsphingosine [extracellular] | several | - | - | -
Ceramide Diffusion | N-Acylsphingosine [extracellular] -> N-Acylsphingosine [cytoplasm] | several | - | - | -
Sphingosine N-Acyltransferase | CoA + N-Acylsphingosine + H+ -> Acyl Coenzyme A-Ld-Sm-Pool + Sphingosine | cytoplasm | - | Cers4 | -
Sphingosine N-Acyltransferase | Acyl Coenzyme A-Ld-Sm-Pool + Sphinganine -> CoA + Dihydroceramide + H+ | cytoplasm | - | Cers4 | -
Sphingolipid C-4 Hydroxylase (Des2) | Dihydroceramide + H+ + NADPH + Oxygen -> H2O + NADP+ + Phytoceramide | cytoplasm | - | Degs2 | -
Dihydroceramide desaturase | Dihydroceramide + NADP+ -> N-Acylsphingosine + H+ + NADPH | cytoplasm | - | Degs1 | -
Sphingosine N-Acyltransferase | CoA + N-Acylsphingosine + H+ -> Acyl Coenzyme A-Ld-Sm-Pool + Sphingosine | cytoplasm | - | Cers5 | -
Sphingosine N-Acyltransferase | Acyl Coenzyme A-Ld-Sm-Pool + Sphinganine -> CoA + Dihydroceramide + H+ | cytoplasm | - | Cers5 | -
Dihydroceramide desaturase | Dihydroceramide + NADP+ -> N-Acylsphingosine + H+ + NADPH | cytoplasm | - | Degs2 | -
Sphingosine N-Acyltransferase | CoA + N-Acylsphingosine + H+ -> Acyl Coenzyme A-Ld-Sm-Pool + Sphingosine | cytoplasm | - | Cers2 | -
Sphingosine N-Acyltransferase | Acyl Coenzyme A-Ld-Sm-Pool + Sphinganine -> CoA + Dihydroceramide + H+ | cytoplasm | - | Cers2 | -
Dihydroceramide desaturase | Dihydroceramide + FAD -> N-Acylsphingosine + FADH2 | cytoplasm | - | Degs1 | -
Sphingosine N-Acyltransferase | CoA + N-Acylsphingosine + H+ -> Acyl Coenzyme A-Ld-Sm-Pool + Sphingosine | cytoplasm | - | Cers3 | -
Sphingosine N-Acyltransferase | Acyl Coenzyme A-Ld-Sm-Pool + Sphinganine -> CoA + Dihydroceramide + H+ | cytoplasm | - | Cers3 | -
Dihydroceramide desaturase | Dihydroceramide + FAD -> N-Acylsphingosine + FADH2 | cytoplasm | - | Degs2 | -
Sphingosine N-Acyltransferase | CoA + N-Acylsphingosine + H+ -> Acyl Coenzyme A-Ld-Sm-Pool + Sphingosine | cytoplasm | - | Cers6 | -
Sphingosine N-Acyltransferase | Acyl Coenzyme A-Ld-Sm-Pool + Sphinganine -> CoA + Dihydroceramide + H+ | cytoplasm | - | Cers6 | -
Ceramidase | Dihydroceramide + H2O + H+ -> Fatty-Acid-Ld-Sm-Pool + Sphinganine | cytoplasm | - | Acer3 | -
Ceramidase (reversible) | Fatty-Acid-Ld-Sm-Pool + Sphinganine -> Dihydroceramide + H2O + H+ | cytoplasm | - | Acer3 | -
Ceramidase | Dihydroceramide + H2O + H+ -> Fatty-Acid-Ld-Sm-Pool + Sphinganine | cytoplasm | - | Asah1 | -
Ceramidase (reversible) | Fatty-Acid-Ld-Sm-Pool + Sphinganine -> Dihydroceramide + H2O + H+ | cytoplasm | - | Asah1 | -
Ceramidase | Dihydroceramide + H2O + H+ -> Fatty-Acid-Ld-Sm-Pool + Sphinganine | cytoplasm | - | Acer1 | -
Ceramidase (reversible) | Fatty-Acid-Ld-Sm-Pool + Sphinganine -> Dihydroceramide + H2O + H+ | cytoplasm | - | Acer1 | -
Ceramidase | Dihydroceramide + H2O + H+ -> Fatty-Acid-Ld-Sm-Pool + Sphinganine | cytoplasm | - | Acer2 | -
Ceramidase (reversible) | Fatty-Acid-Ld-Sm-Pool + Sphinganine -> Dihydroceramide + H2O + H+ | cytoplasm | - | Acer2 | -
Ceramidase | Dihydroceramide + H2O + H+ -> Fatty-Acid-Ld-Sm-Pool + Sphinganine | cytoplasm | - | Asah2 | -
Ceramidase (reversible) | Fatty-Acid-Ld-Sm-Pool + Sphinganine -> Dihydroceramide + H2O + H+ | cytoplasm | - | Asah2 | -
RE2675C | Dihydroceramide + H+ + NADH + Oxygen -> N-Acylsphingosine + 2 H2O + NAD+ | cytoplasm | - | - | -
Sphingosine N-Acyltransferase | CoA + N-Acylsphingosine + H+ -> Acyl Coenzyme A-Ld-Sm-Pool + Sphingosine | cytoplasm | - | Cers1 | -
Sphingosine N-Acyltransferase | Acyl Coenzyme A-Ld-Sm-Pool + Sphinganine -> CoA + Dihydroceramide + H+ | cytoplasm | - | Cers1 | -
Sphingosine kinase | ATP + Sphingosine -> ADP + H+ + Sphingosine 1-Phosphate | cytoplasm | 2.7.1.91 | Sphk2 | -
Sphingosine 1-phosphate phosphatase | H2O + Sphingosine 1-Phosphate -> Orthophosphate + Sphingosine | cytoplasm | 3.1.3.4 | Plpp1 | -